31971.0 (lanl/friendlyNets): Reactions with no subsystem (part 1 of 2)
Organism: Amedibacillus dolichus
179 reactions and 152 genes.

- 24 CDPglycerol + Diglucosyl-1,2 diisohexadecanoylglycerol <=> Isohexadecanoyllipoteichoic acid (n=24), linked, unsubstituted + 24 CMP + 24 H+ in the cytosol. isohexadecanoyl-lipoteichoic acid synthesis (n=24), linked, unsubstituted (EC 2.7.8.12), encoded by WP_118365581.1.
- 24 UDP-N-acetylglucosamine + Isohexadecanoyllipoteichoic acid (n=24), linked, unsubstituted <=> Isohexadecanoyllipoteichoic acid (n=24), linked, N-acetyl-D-glucosamine + 24 UDP in the cytosol. isohexadecanoyl-lipoteichoic acid synthesis (n=24), linked, N-acetylglucosamine substituted (EC 2.7.8.-), encoded by WP_118365569.1.
- => DNA replication in the cytosol. DNA replication, encoded by (WP_118365294.1 and WP_118365786.1 and (WP_118365286.1 or WP_004800768.1) and WP_118365277.1 and WP_004797889.1 and WP_040463123.1 and WP_118365209.1 and WP_118365229.1 and WP_022420092.1 and WP_004798780.1 and WP_022420917.1 and WP_004798774.1 and WP_004799733.1 and WP_022419674.1 and (WP_259335165.1 or WP_259335164.1)) or WP_022420648.1 or WP_118365254.1.
- 0.00719528 Siroheme + 0.00719528 Mn2+ + 0.0544956 L-Tryptophan + 0.0251172 Phosphatidylglycerol dioctadecanoyl + 0.00309563 Stearoyllipoteichoic acid (n=24), linked, glucose substituted + 0.0251172 phosphatidylethanolamine dioctadecanoyl + 0.00719528 BIOT + 0.00719528 Heme + 0.0251172 Stearoylcardiolipin (B. subtilis) + 0.00719528 ACP + 0.00309563 tcam + 0.00719528 GSH + 0.00309563 Stearoyllipoteichoic acid (n=24), linked, D-alanine substituted + 0.00719528 Cl- + 0.00719528 5-Methyltetrahydrofolate + 0.00719528 Co2+ + 0.00719528 2-Demethylmenaquinone 8 + 0.0116907 dGTP + 0.00719528 S-Adenosyl-L-methionine + 0.409331 Glycine + 0.176189 L-Phenylalanine + RNA transcription + Protein biosynthesis + 0.161028 L-Proline + 0.00719528 Calomide + 0.00719528 Tetrahydrofolate + 0.00719528 FAD + 0.0151845 TTP + 0.0424026 GTP + 0.00309563 glycerol teichoic acid (n=45), linked, unsubstituted + 0.11104 L-Tyrosine + 0.186842 L-Threonine + 0.00309563 Stearoyllipoteichoic acid (n=24), linked, unsubstituted + 0.267561 L-Alanine + 0.00719528 Sulfate + 0.0261242 CTP + 0.261005 L-Glutamine + 41.2914 ATP + 0.00719528 NADP + 0.056954 L-Cysteine + 0.00719528 Fe2+ + 0.193398 L-Arginine + 0.00719528 Putrescine + 0.34746 L-Leucine + 0.00719528 UDP-N-acetylglucosamine + 0.00719528 CoA + 0.00719528 Spermidine + 0.00309563 Stearoyllipoteichoic acid (n=24), linked, N-acetyl-D-glucosamine + 0.148326 L-Aspartate + 0.00719528 TPP + 0.00309563 glycerol teichoic acid (n=45), linked, D-ala substituted + 0.00719528 Mg + 0.00309563 Bactoprenyl diphosphate + 0.00719528 NAD + DNA replication + 0.261005 L-Glutamate + 0.00309563 Peptidoglycan polymer (n subunits) + 0.0151845 dATP + 0.00719528 FMN + 0.00719528 Ca2+ + 0.00719528 K+ + 0.216753 L-Serine + 0.00719528 Zn2+ + 0.00719528 Menaquinone 8 + 0.307716 L-Valine + 0.148326 L-Asparagine + 41.257 H+ + 0.0819482 L-Histidine + 0.113498 L-Methionine + 0.0116907 dCTP + 0.00719528 Riboflavin + 0.270429 L-Isoleucine + 0.0282247 UTP + 0.00719528 fe3 + 0.323695 L-Lysine + 0.00719528 10-Formyltetrahydrofolate + 0.00309563 glycerol teichoic acid (n=45), linked, glucose substituted + 0.00719528 Ubiquinone-8 + 0.00719528 Cu2+ + 0.00719528 Pyridoxal phosphate => 0.00719528 Cobinamide + 0.00719528 apo-ACP + 0.00719528 Dimethylbenzimidazole + Biomass + 41.2498 Phosphate + 41.257 ADP + 0.0123825 Peptidoglycan polymer (n-1 subunits) + 45.354 H2O + 0.184897 PPi in the cytosol. biomass, no gene assigned.
- Prenol-45n teichoic acid-glucose substituted + Peptidoglycan polymer (n-1 subunits) <=> glycerol teichoic acid (n=45), linked, glucose substituted + H+ + Undecaprenylphosphate in the cytosol. Teichoic acid (glucose substituted) export (EC 3.6.3.40), encoded by WP_004800870.1 and WP_118365584.1.
- Prenol-45n teichoic acid + Peptidoglycan polymer (n-1 subunits) <=> glycerol teichoic acid (n=45), linked, unsubstituted + H+ + Undecaprenylphosphate in the cytosol. Teichoic acid (unsubstituted) export (EC 3.6.3.40), encoded by WP_004800870.1 and WP_118365584.1.
- Prenol-45n teichoic acid-alanine substituted + Peptidoglycan polymer (n-1 subunits) <=> glycerol teichoic acid (n=45), linked, D-ala substituted + H+ + Undecaprenylphosphate in the cytosol. Teichoic acid (D-alanine substituted) export (EC 3.6.3.40), encoded by WP_004800870.1 and WP_118365584.1.
- Undecaprenyl-diphospho-N-acetylmuramoyl--N-acetylglucosamine-L-ala-D-glu-meso-2-6-diaminopimeloyl-D-ala-D-ala + Peptidoglycan polymer (n-1 subunits) <=> Bactoprenyl diphosphate + Peptidoglycan polymer (n subunits) in the cytosol. Peptidoglycan subunit synthesis, encoded by WP_040462991.1 or WP_259335097.1 or WP_004800640.1 or WP_004799663.1.
- gly-asp-L + H2O <=> Glycine + L-Aspartate in the cytosol. aminopeptidase (EC 3.4.13.18), encoded by WP_118365339.1.
- Gly-Phe + H2O <=> L-Phenylalanine + Glycine in the cytosol. Gly-Phe aminopeptidase (EC 3.4.11.2), encoded by WP_118365339.1.
- H2O + L-alanylglycine <=> L-Alanine + Glycine in the cytosol. aminopeptidase (EC 3.4.13.18), encoded by WP_118365339.1.
- Gly-Tyr + H2O <=> L-Tyrosine + Glycine in the cytosol. Gly-Try aminopeptidase (EC 3.4.11.2), encoded by WP_118365339.1.
- Gly-Gln + H2O <=> Glycine + L-Glutamine in the cytosol. aminopeptidase (EC 3.4.13.18), encoded by WP_118365339.1.
- Gly-Cys + H2O <=> Glycine + L-Cysteine in the cytosol. Gly-Cys aminopeptidase (EC 3.4.11.2), encoded by WP_118365339.1.
- gly-glu-L + H2O <=> L-Glutamate + Glycine in the cytosol. methionyl aminopeptidase, encoded by WP_118365339.1.
- 10-Formyltetrahydrofolate + ATP + L-Glutamate => 10-Formyl-THF-L-glutamate + ADP + Phosphate + H+ in the cytosol. 10-Formyltetrahydrofolate:L-glutamate ligase (ADP-forming) (EC 6.3.2.12, 6.3.2.17), encoded by WP_118365356.1 and WP_118365356.1.
- H2O + ala-L-glu-L <=> L-Glutamate + L-Alanine in the cytosol. methionyl aminopeptidase, encoded by WP_118365339.1.
- H2O + ala-L-Thr-L <=> L-Threonine + L-Alanine in the cytosol. methionyl aminopeptidase, encoded by WP_118365339.1.
- Ala-Gln + H2O <=> L-Alanine + L-Glutamine in the cytosol. aminopeptidase (EC 3.4.13.18), encoded by WP_118365339.1.
- H2O + ala-L-asp-L <=> L-Alanine + L-Aspartate in the cytosol. aminopeptidase (EC 3.4.13.18), encoded by WP_118365339.1.
- Ala-His + H2O <=> L-Alanine + L-Histidine in the cytosol. aminopeptidase (EC 3.4.13.18), encoded by WP_118365339.1.
- met-L-ala-L + H2O + H+ <=> L-Alanine + L-Methionine in the cytosol. methionyl aminopeptidase, encoded by WP_118365339.1.
- ATP + L-Alanine + UDP-MurNAc => H2O + ADP + Phosphate + UDP-N-acetylmuramoyl-L-alanine in the cytosol. UDP-N-acetylmuramate-alanine ligase, no gene assigned.
- H2O + L-Methionine + trdox <=> L-Methionine (R)-S-oxide + trdrd in the cytosol. L-methionine:thioredoxin-disulfide S-oxidoreductase [L-methionine (R)-S-oxide-forming] (EC 1.8.4.14), encoded by WP_022419975.1.
- H2S2O3 + O-Acetyl-L-serine + trdrd => Acetate + Sulfite + L-Cysteine + H+ + trdox in the cytosol. O3-acetyl-L-serine:thiosulfate 2-amino-2-carboxyethyltransferase (reducing, L-cysteine-forming) (EC 2.5.1.47, 2.5.1.49), encoded by WP_004800446.1.
- H2O2 + trdrd => 2 H2O + trdox in the cytosol. hydrogen peroxide reductase (thioredoxin) (EC 1.11.1.-), encoded by WP_004797912.1.
- H2O + Gly-Met <=> Glycine + L-Methionine in the cytosol. aminopeptidase (EC 3.4.13.18), encoded by WP_118365339.1.
- Gly-Leu + H2O <=> Glycine + L-Leucine in the cytosol. Gly-Leu aminopeptidase (EC 3.4.11.2), encoded by WP_118365339.1.
- H2O + gly-asn-L <=> Glycine + L-Asparagine in the cytosol. methionyl aminopeptidase, encoded by WP_118365339.1.
- 1-Acyl-sn-glycero-3-phosphoethanolamine hexadec-9-enoyl + H2O <=> Glycerophosphoethanolamine + hexadecenoate + H+ in the cytosol. Lysophospholipase L1 (2-acylglycerophosphoethanolamine, n-C16:1) (periplasm) (EC 3.1.1.5), encoded by WP_022420502.1.
- 2-Acyl-sn-glycero-3-phosphoethanolamine dodecanoyl + H2O <=> H+ + Glycerophosphoethanolamine + ddca in the cytosol. Lysophospholipase L2 (2-acylglycerophosphoethanolamine, n-C12:0) (EC 3.1.1.5), encoded by WP_022420502.1.
- L-2-Lysophosphatidylethanolamine + H2O <=> H+ + Glycerophosphoethanolamine + octadecenoate in the cytosol. Lysophospholipase L1 (2-acylglycerophosphoethanolamine, n-C18:1) (periplasm) (EC 3.1.1.5), encoded by WP_022420502.1.
- 2-Acyl-sn-glycero-3-phosphoethanolamine (n-C16:0) + H2O <=> Palmitate + H+ + Glycerophosphoethanolamine in the cytosol. Lysophospholipase L2 (2-acylglycerophosphoethanolamine, n-C16:0) (EC 3.1.1.5), encoded by WP_022420502.1.
- 1-hexadecanoyl-sn-glycerol 3-phosphate + H2O <=> 2 H+ + Glycerol-3-phosphate + Palmitate in the cytosol. Lysophospholipase L1 (2-acylglycerophosphotidate, n-C16:0) (periplasm) (EC 3.1.1.5), encoded by WP_022420502.1.
- Glycerol-3-phosphate + CDP-1,2-diisopentadecanoylglycerol <=> Diisopentadecanoylphosphatidylglycerophosphate + CMP in the cytosol. isopentadecanoyl-CDPdiacylglycerol:sn-glycerol-3-phosphate 3-phosphatidyltransferase (EC 2.7.8.5), encoded by WP_118365264.1.
- 2-dodecanoyl-sn-glycerol 3-phosphate + H2O <=> ddca + 2 H+ + Glycerol-3-phosphate in the cytosol. Lysophospholipase L2 (2-acylglycerophosphotidate, n-C12:0) (EC 3.1.1.5), encoded by WP_022420502.1.
- 1-dodecanoyl-sn-glycerol 3-phosphate + H2O <=> H+ + Glycerol-3-phosphate + ddca in the cytosol. Lysophospholipase L1 (2-acylglycerophosphotidate, n-C12:0) (periplasm) (EC 3.1.1.5), encoded by WP_022420502.1.
- 2-octadec-11-enoyl-sn-glycerol 3-phosphate + H2O <=> octadecenoate + 2 H+ + Glycerol-3-phosphate in the cytosol. Lysophospholipase L2 (2-acylglycerophosphotidate, n-C18:1) (EC 3.1.1.5), encoded by WP_022420502.1.
- 1-octadec-11-enoyl-sn-glycerol 3-phosphate + H2O <=> 2 H+ + Glycerol-3-phosphate + octadecenoate in the cytosol. Lysophospholipase L1 (2-acylglycerophosphotidate, n-C18:1) (periplasm) (EC 3.1.1.5), encoded by WP_022420502.1.
- CDP-1,2-dianteisopentadecanoylglycerol + Glycerol-3-phosphate <=> Dianteisopentadecanoylphosphatidylglycerophosphate + CMP in the cytosol. anteisopentadecanoyl-CDPdiacylglycerol:sn-glycerol-3-phosphate 3-phosphatidyltransferase (EC 2.7.8.5), encoded by WP_118365264.1.
- CDP-1,2-dihexadecanoylglycerol + Glycerol-3-phosphate <=> Phosphatidylglycerophosphate dihexadecanoyl + CMP in the cytosol. Phosphatidylglycerol synthase (n-C16:0) (EC 2.7.8.5), encoded by WP_118365264.1.
- CDP-1,2-dioctadec-11-enoylglycerol + Glycerol-3-phosphate <=> Phosphatidylglycerophosphate dioctadec-11-enoyl + CMP in the cytosol. Phosphatidylglycerol synthase (n-C18:1) (EC 2.7.8.5), encoded by WP_118365264.1.
- 2-octadecanoyl-sn-glycerol 3-phosphate + H2O <=> ocdca + 2 H+ + Glycerol-3-phosphate in the cytosol. Lysophospholipase L2 (2-acylglycerophosphotidate, n-C18:0) (EC 3.1.1.5), encoded by WP_022420502.1.
- 1-octadecanoyl-sn-glycerol 3-phosphate + H2O <=> H+ + Glycerol-3-phosphate + ocdca in the cytosol. Lysophospholipase L1 (2-acylglycerophosphotidate, n-C18:0) (periplasm) (EC 3.1.1.5), encoded by WP_022420502.1.
- Glycerol-3-phosphate + CDP-1,2-diisohexadecanoylglycerol <=> Diisohexadecanoylphosphatidylglycerophosphate + CMP in the cytosol. isohexadecanoyl-CDPdiacylglycerol:sn-glycerol-3-phosphate 3-phosphatidyltransferase (EC 2.7.8.5), encoded by WP_118365264.1.
- 2-hexadec-9-enoyl-sn-glycerol 3-phosphate + H2O <=> 2 H+ + Glycerol-3-phosphate + hexadecenoate in the cytosol. Lysophospholipase L2 (2-acylglycerophosphotidate, n-C16:1) (EC 3.1.1.5), encoded by WP_022420502.1.
- Glycerol-3-phosphate + CDP-1,2-dioctadecanoylglycerol <=> Phosphatidylglycerophosphate dioctadecanoyl + CMP in the cytosol. Phosphatidylglycerol synthase (n-C18:0) (EC 2.7.8.5), encoded by WP_118365264.1.
- H2O + Phosphatidylglycerophosphate dioctadecanoyl => Phosphate + H+ + Phosphatidylglycerol dioctadecanoyl in the cytosol. phosphatidylglycerol phosphate phosphatase (n-C18:0) (EC 3.1.3.27), no gene assigned.
- 2 Phosphatidylglycerol dioctadecanoyl => Glycerol + Stearoylcardiolipin (B. subtilis) in the cytosol. stearoyl-cardiolipin synthase, no gene assigned.
- 2-hexadecanoyl-sn-glycerol 3-phosphate + H2O <=> 2 H+ + Glycerol-3-phosphate + Palmitate in the cytosol. Lysophospholipase L2 (2-acylglycerophosphotidate, n-C16:0) (EC 3.1.1.5), encoded by WP_022420502.1.
- Glycerol-3-phosphate + CDP-1,2-ditetradec-7-enoylglycerol <=> Phosphatidylglycerophosphate ditetradec-7-enoyl + CMP in the cytosol. Phosphatidylglycerol synthase (n-C14:1) (EC 2.7.8.5), encoded by WP_118365264.1.
- 2-tetradecanoyl-sn-glycerol 3-phosphate + H2O <=> 2 H+ + Glycerol-3-phosphate + Myristic acid in the cytosol. Lysophospholipase L2 (2-acylglycerophosphotidate, n-C14:0) (EC 3.1.1.5), encoded by WP_022420502.1.
- Glycerophosphoserine + H2O <=> L-Serine + H+ + Glycerol-3-phosphate in the cytosol. Glycerophosphodiester phosphodiesterase (Glycerophosphoserine) (EC 3.1.4.46), encoded by WP_118365185.1.
- L-Serine + CDP-1,2-dioctadecanoylglycerol => CMP + 2 H+ + phosphatidylserine dioctadecanoyl in the cytosol. Phosphatidylserine syntase (n-C18:0) (EC 2.7.8.8), no gene assigned.
- phosphatidylserine dioctadecanoyl + 2 H+ => CO2 + phosphatidylethanolamine dioctadecanoyl in the cytosol. Phosphatidylserine decarboxylase (n-C18:0) (EC 4.1.1.65), no gene assigned.
- Glycerol-3-phosphate + CDP-1,2-dianteisoheptadecanoylglycerol <=> Dianteisoheptadecanoylphosphatidylglycerophosphate + CMP in the cytosol. anteisoheptadecanoyl-CDPdiacylglycerol:sn-glycerol-3-phosphate 3-phosphatidyltransferase (EC 2.7.8.5), encoded by WP_118365264.1.
- CDP-1,2-ditetradecanoylglycerol + Glycerol-3-phosphate <=> Phosphatidylglycerophosphate ditetradecanoyl + CMP in the cytosol. Phosphatidylglycerol synthase (n-C14:0) (EC 2.7.8.5), encoded by WP_118365264.1.
- CDP-1,2-diisoheptadecanoylglycerol + Glycerol-3-phosphate <=> Diisoheptadecanoylphosphatidylglycerophosphate + CMP in the cytosol. isoheptadecanoyl-CDPdiacylglycerol:sn-glycerol-3-phosphate 3-phosphatidyltransferase (EC 2.7.8.5), encoded by WP_118365264.1.
- 1-hexadec-9-enoyl-sn-glycerol 3-phosphate + H2O <=> 2 H+ + Glycerol-3-phosphate + hexadecenoate in the cytosol. Lysophospholipase L1 (2-acylglycerophosphotidate, n-C16:1) (periplasm) (EC 3.1.1.5), encoded by WP_022420502.1.
- Glycerol-3-phosphate + CDP-1,2-diisotetradecanoylglycerol <=> Diisotetradecanoylphosphatidylglycerophosphate + CMP in the cytosol. isotetradecanoyl-CDPdiacylglycerol:sn-glycerol-3-phosphate 3-phosphatidyltransferase (EC 2.7.8.5), encoded by WP_118365264.1.
- 1-tetradecanoyl-sn-glycerol 3-phosphate + H2O <=> H+ + Glycerol-3-phosphate + Myristic acid in the cytosol. Lysophospholipase L1 (2-acylglycerophosphotidate, n-C14:0) (periplasm) (EC 3.1.1.5), encoded by WP_022420502.1.
- Glycerol-3-phosphate + CDP-1,2-didodecanoylglycerol <=> Phosphatidylglycerophosphate didodecanoyl + CMP in the cytosol. Phosphatidylglycerol synthase (n-C12:0) (EC 2.7.8.5), encoded by WP_118365264.1.
- Glycerol-3-phosphate + CDP-1,2-dihexadec-9-enoylglycerol <=> Phosphatidylglycerophosphate dihexadec-9-enoyl + CMP in the cytosol. Phosphatidylglycerol synthase (n-C16:1) (EC 2.7.8.5), encoded by WP_118365264.1.
- 2-Acyl-sn-glycero-3-phosphoethanolamine tetradecanoyl + H2O <=> Myristic acid + H+ + Glycerophosphoethanolamine in the cytosol. Lysophospholipase L2 (2-acylglycerophosphoethanolamine, n-C14:0) (EC 3.1.1.5), encoded by WP_022420502.1.
- 2-Acyl-sn-glycero-3-phosphoethanolamine octadec-11-enoyl + H2O <=> H+ + Glycerophosphoethanolamine + octadecenoate in the cytosol. Lysophospholipase L2 (2-acylglycerophosphoethanolamine, n-C18:1) (EC 3.1.1.5), encoded by WP_022420502.1.
- 2-Acyl-sn-glycero-3-phosphoethanolamine (n-C18:0) + H2O <=> H+ + Glycerophosphoethanolamine + ocdca in the cytosol. Lysophospholipase L2 (2-acylglycerophosphoethanolamine, n-C18:0) (EC 3.1.1.5), encoded by WP_022420502.1.
- 1-Acyl-sn-glycero-3-phosphoethanolamine tetradecanoyl + H2O <=> H+ + Glycerophosphoethanolamine + Myristic acid in the cytosol. Lysophospholipase L1 (2-acylglycerophosphoethanolamine, n-C14:0) (periplasm) (EC 3.1.1.5), encoded by WP_022420502.1.
- 1-Acyl-sn-glycero-3-phosphoethanolamine dodecanoyl + H2O <=> H+ + Glycerophosphoethanolamine + ddca in the cytosol. Lysophospholipase L1 (2-acylglycerophosphoethanolamine, n-C12:0) (periplasm) (EC 3.1.1.5), encoded by WP_022420502.1.
- 1-Acyl-sn-glycero-3-phosphoethanolamine hexadecanoyl + H2O <=> H+ + Palmitate + Glycerophosphoethanolamine in the cytosol. Lysophospholipase L1 (2-acylglycerophosphoethanolamine, n-C16:0) (periplasm) (EC 3.1.1.5), encoded by WP_022420502.1.
- 1-Acyl-sn-glycero-3-phosphoglycerol hexadecanoyl + H2O <=> H+ + Palmitate + Glycerophosphoglycerol in the cytosol. Lysophospholipase L1 (2-acylglycerophosphoglycerol, n-C16:0) (periplasm) (EC 3.1.1.5), encoded by WP_022420502.1.
- 2-Acyl-sn-glycero-3-phosphoglycerol hexadecanoyl + H2O <=> H+ + Palmitate + Glycerophosphoglycerol in the cytosol. Lysophospholipase L2 (2-acylglycerophosphoglycerol, n-C16:0) (EC 3.1.1.5), encoded by WP_022420502.1.
- Glycerophosphoglycerol + H2O => Glycerol + H+ + Glycerol-3-phosphate in the cytosol. Glycerophosphodiester phosphodiesterase (Glycerophosphoglycerol) (EC 3.1.4.46), encoded by WP_118365185.1.
- 1-Acyl-sn-glycero-3-phosphoglycerol hexadec-9-enoyl + H2O <=> H+ + Glycerophosphoglycerol + hexadecenoate in the cytosol. Lysophospholipase L1 (2-acylglycerophosphoglycerol, n-C16:1) (periplasm) (EC 3.1.1.5), encoded by WP_022420502.1.
- 2-Acyl-sn-glycero-3-phosphoglycerol dodecanoyl + H2O <=> H+ + ddca + Glycerophosphoglycerol in the cytosol. Lysophospholipase L2 (2-acylglycerophosphoglycerol, n-C12:0) (EC 3.1.1.5), encoded by WP_022420502.1.
- 1-Acyl-sn-glycero-3-phosphoglycerol dodecanoyl + H2O <=> H+ + ddca + Glycerophosphoglycerol in the cytosol. Lysophospholipase L1 (2-acylglycerophosphoglycerol, n-C12:0) (periplasm) (EC 3.1.1.5), encoded by WP_022420502.1.
- 1-Acyl-sn-glycero-3-phosphoglycerol octadecanoyl + H2O <=> H+ + ocdca + Glycerophosphoglycerol in the cytosol. Lysophospholipase L1 (2-acylglycerophosphoglycerol, n-C18:0) (periplasm) (EC 3.1.1.5), encoded by WP_022420502.1.
- 2-Acyl-sn-glycero-3-phosphoglycerol octadecanoyl + H2O <=> H+ + ocdca + Glycerophosphoglycerol in the cytosol. Lysophospholipase L2 (2-acylglycerophosphoglycerol, n-C18:0) (EC 3.1.1.5), encoded by WP_022420502.1.
- 1-Acyl-sn-glycero-3-phosphoglycerol tetradec-7-enoyl + H2O <=> H+ + Glycerophosphoglycerol + tetradecenoate in the cytosol. Lysophospholipase L1 (2-acylglycerophosphoglycerol, n-C14:1) (periplasm) (EC 3.1.1.5), encoded by WP_022420502.1.
- 2-Acyl-sn-glycero-3-phosphoglycerol tetradecanoyl + H2O <=> H+ + Glycerophosphoglycerol + Myristic acid in the cytosol. Lysophospholipase L2 (2-acylglycerophosphoglycerol, n-C14:0) (EC 3.1.1.5), encoded by WP_022420502.1.
- 2-Acyl-sn-glycero-3-phosphoglycerol octadec-11-enoyl + H2O <=> H+ + Glycerophosphoglycerol + octadecenoate in the cytosol. Lysophospholipase L2 (2-acylglycerophosphoglycerol, n-C18:1) (EC 3.1.1.5), encoded by WP_022420502.1.
- 1-Acyl-sn-glycero-3-phosphoglycerol tetradecanoyl + H2O <=> H+ + Glycerophosphoglycerol + Myristic acid in the cytosol. Lysophospholipase L1 (2-acylglycerophosphoglycerol, n-C14:0) (periplasm) (EC 3.1.1.5), encoded by WP_022420502.1.
- 1-Acyl-sn-glycero-3-phosphoglycerol octadec-11-enoyl + H2O <=> H+ + Glycerophosphoglycerol + octadecenoate in the cytosol. Lysophospholipase L1 (2-acylglycerophosphoglycerol, n-C18:1) (periplasm) (EC 3.1.1.5), encoded by WP_022420502.1.
- 2-Acyl-sn-glycero-3-phosphoglycerol hexadec-9-enoyl + H2O <=> H+ + Glycerophosphoglycerol + hexadecenoate in the cytosol. Lysophospholipase L2 (2-acylglycerophosphoglycerol, n-C16:1) (EC 3.1.1.5), encoded by WP_022420502.1.
- 2-Acyl-sn-glycero-3-phosphoethanolamine hexadec-9-enoyl + H2O <=> H+ + Glycerophosphoethanolamine + hexadecenoate in the cytosol. Lysophospholipase L2 (2-acylglycerophosphoethanolamine, n-C16:1) (EC 3.1.1.5), encoded by WP_022420502.1.
- 1-Acyl-sn-glycero-3-phosphoethanolamine tetradec-7-enoyl + H2O <=> H+ + Glycerophosphoethanolamine + tetradecenoate in the cytosol. Lysophospholipase L1 (2-acylglycerophosphoethanolamine, n-C14:1) (periplasm) (EC 3.1.1.5), encoded by WP_022420502.1.
- CTP + 1,2-diisohexadecanoyl-sn-glycerol 3-phosphate => CDP-1,2-diisohexadecanoylglycerol + PPi + H+ in the cytosol. isohexadecanoyl-phosphatidate cytidylyltransferase (EC 2.7.7.41), encoded by WP_118365296.1.
- 1,2-ditetradec-7-enoyl-sn-glycerol 3-phosphate + CTP => CDP-1,2-ditetradec-7-enoylglycerol + PPi + H+ in the cytosol. CDP-diacylglycerol synthetase (n-C14:1) (EC 2.7.7.41), encoded by WP_118365296.1.